One subsystem of Kiwi (AsaLap/PlantGEMs), a genome-scale metabolic model of an organism or community that the file does not name: 16 reactions and 31 genes.

1. coproporphyrinogen III oxidase, putative / coproporphyrinogenase, putative / coprogen oxidase, putative, EC 1.3.3.3
   Coproporphyrinogen III + Oxygen_c => Protoporphyrinogen IX + 2 CO2_c + 2 H2O_c  (cytosol)
   Genes: PSS11069

2. hydroxymethylbilane synthase (porphobilinogen deaminase, chloroplast) (pre-uroporphyrinogen synthase), EC 2.5.1.61
   4 Porphobilinogen + H2O_c => Hydroxymethylbilane + 4 NH3_c  (cytosol)
   Genes: PSS14389 or PSS05584

3. magnesium-chelatase subunit chlD, chloroplast, putative / Mg-protoporphyrin IX chelatase, putative (CHLD), EC 6.6.1.1
   Magnesium + ATP_c + Protoporphyrin + H2O_c => Magnesium protoporphyrin + ADP_c + Orthophosphate_c + 2 H+_c  (cytosol)
   Genes: PSR90161 or PSS04831 or PSR98619 or PSS36344 or PSS21167

4. glutamyl-tRNA reductase 2 / GluTR (HEMA2), EC 1.2.1.70
   L-Glutamyl-tRNA(Glu)_c + NADPH + H+_c => tRNA(Glu)_c + (S)-4-Amino-5-oxopentanoate + NADP+  (cytosol)
   Genes: PSS19686 or PSS17324 or PSR99965 or PSS31536 or PSS19298 or PSS19686 or PSS17324 or PSR99965 or PSS31536 or PSS19298 or PSS17324 or PSS19686 or PSR99965 or PSS31536 or PSS19298

5. glutamate-1-semialdehyde 2,1-aminomutase 2 (GSA 2) / glutamate-1-semialdehyde aminotransferase 2 (GSA-AT 2), EC 5.4.3.8
   (S)-4-Amino-5-oxopentanoate => 5-Aminolevulinate  (cytosol)
   Genes: PSR95959 or PSR89437 or PSR95959 or PSR89437

6. porphobilinogen synthase, putative / delta-aminolevulinic acid dehydratase, putative, EC 4.2.1.24
   2 5-Aminolevulinate => Porphobilinogen + 2 H2O_c  (cytosol)
   Genes: PSS19906 or PSS19906

7. coronatine-responsive protein / coronatine-induced protein 1 (CORI1), EC 3.1.1.14
   Chlorophyll a_c + H2O_c => Chlorophyllide + Phytol  (cytosol)
   Genes: PSS01417

8. chlorophyll synthetase, putative, EC 2.5.1.62
   Phytyl diphosphate + Chlorophyllide => Chlorophyll a_c + Pyrophosphate_c  (cytosol)
   Genes: PSS09822 or PSS23835

9. dicarboxylate diiron protein, putative (Crd1), EC 1.14.13.81
   Magnesium protoporphyrin monomethyl ester + NADPH + H+_c + Oxygen_c <=> 13(1)-Hydroxy-magnesium-protoporphyrin IX 13-monomethyl ester + NADP+ + H2O_c  (cytosol)
   Genes: PSS29927 or PSS33477

10. dicarboxylate diiron protein, putative (Crd1), EC 1.14.13.81
   13(1)-Hydroxy-magnesium-protoporphyrin IX 13-monomethyl ester + NADPH + H+_c + Oxygen_c <=> 13(1)-Oxo-magnesium-protoporphyrin IX 13-monomethyl ester + NADP+ + 2 H2O_c  (cytosol)
   Genes: PSS29927 or PSS33477

11. dicarboxylate diiron protein, putative (Crd1), EC 1.14.13.81
   13(1)-Oxo-magnesium-protoporphyrin IX 13-monomethyl ester + NADPH + H+_c + Oxygen_c <=> Divinylprotochlorophyllide + NADP+ + 2 H2O_c  (cytosol)
   Genes: PSS29927 or PSS33477

12. protoporphyrinogen oxidase (PPOX), EC 1.3.3.4
   2 Protoporphyrinogen IX + 3 Oxygen_c => 2 Protoporphyrin + 6 H2O_c  (cytosol)
   Genes: PSS06276 or PSR87498 or PSS30151

13. ferrochelatase II, EC 4.99.1.1
   Protoporphyrin + Fe2+ => Heme + 2 H+_c  (cytosol)
   Genes: PSR91303 or PSS01231 or PSR88082 or PSS30851

14. COX10 (CYTOCHROME C OXIDASE 10); prenyltransferase, EC 2.5.1.-
   Heme => Heme O  (cytosol)
   Genes: PSS11955

15. COX15 (CYTOCHROME C OXIDASE 15)  [SP:Q9FKT8_ARATH]
   Heme O => Heme A  (cytosol)
   Genes: PSS14303

16. coproporphyrinogen oxidase - related, EC 1.3.99.22
   Coproporphyrinogen III + 2 S-Adenosyl-L-methionine => 2 5'-Deoxyadenosine + Protoporphyrinogen IX + 2 CO2_c + 2 L-Methionine  (cytosol)
   Genes: PSR86665

Subsystem: Porphyrin and chlorophyll metabolism